One subsystem of SRR9274845.asm1 (Gibbons-Lab/2021_microbiome_course_data), a genome-scale metabolic model of an organism or community that the file does not name: 8 reactions and 5 genes.
The model file names no subsystems; reactions are grouped by the subsystem or pathway that their identifiers have in BiGG, VMH, KEGG or MetaCyc, so a group may be only a fragment of its pathway.

1. 2 Methylprop 2 enoyl CoA  2 Methylbut 2 enoyl CoA, EC 4.2.1.17
   Trans-2-Methylbut-2-enoyl-CoA + H2O -> (S)-3-Hydroxy-2-methylbutyryl-CoA  (cytosol)
   Genes: k141_77_159

2. 3 hydroxyacyl CoA dehydrogenase  2 Methylacetoacetyl CoA, EC 1.1.1.178, 1.1.1.35
   (S)-3-Hydroxy-2-methylbutyryl-CoA + NAD+ <-> 2-Methyl-3-acetoacetyl-CoA + H+ + NADH  (cytosol)
   Genes: k141_123_31

3. 2-Methylacetyl-CoA thiolase, EC 2.3.1.16, 2.3.1.9
   2-Methyl-3-acetoacetyl-CoA + CoA -> Acetyl-CoA + Propanoyl-CoA  (cytosol)

4. Methylcrotonoyl-CoA carboxylase, EC 6.4.1.4
   3-Methylbut-2-enoyl-CoA + ATP + Bicarbonate -> 3-Methylglutaconyl-CoA + ADP + H+ + Phosphate  (cytosol)
   Genes: k141_124_2

5. Methylglutaconyl-CoA hydratase, EC 4.2.1.18
   3-Methylglutaconyl-CoA + H2O <-> Hydroxymethylglutaryl CoA  (cytosol)

6. 2-oxoisovalerate dehydrogenase (acylating; 4-methyl-2-oxopentaoate), EC 1.2.1.25
   4-Methyl-2-oxopentanoate + CoA + NAD+ <-> CO2 + Isovaleryl-CoA + NADH  (cytosol)
   Genes: k141_4_227 or (k141_123_13 and k141_4_227)

7. 2-oxoisovalerate dehydrogenase (acylating; 3-methyl-2-oxobutanoate), EC 1.2.1.25
   3-Methyl-2-oxobutanoate + CoA + NAD+ -> CO2 + Isobutyryl-CoA + NADH  (cytosol)
   Genes: k141_4_227 or (k141_123_13 and k141_4_227)

8. 2-oxoisovalerate dehydrogenase (acylating; 3-methyl-2-oxopentanoate), EC 1.2.1.25
   (S)-3-Methyl-2-oxopentanoate + CoA + NAD+ -> 2-Methylbutanoyl-CoA + CO2 + NADH  (cytosol)
   Genes: k141_4_227 or (k141_123_13 and k141_4_227)

Subsystem: Valine, leucine and isoleucine degradation